One subsystem of AGORA2 Enterococcus faecalis 182970, a genome-scale metabolic model of Enterococcus faecalis 182970, version 2.01: 4 reactions and 4 genes.

1. Acetoacetyl Coenzyme A:Acetate Coa-Transferase, EC 6.2.1.16
   Acetoacetate + ATP + CoA => Acetoacetyl-CoA + AMP + Diphosphate  (cytosol)
   Genes: unknown gene and Q9I_RS13485

2. 2-Oxobutanoate formate lyase, EC 2.3.1.54
   2-Oxobutanoate + CoA => Formate + Propanoyl-CoA  (cytosol)
   Genes: Q9I_RS04900

3. Phosphate acetyltransferase, EC 2.3.1.8
   phosphate + Propanoyl-CoA => CoA + Propanoyl phosphate  (cytosol)
   Genes: Q9I_RS11885

4. Propionate kinase, EC 2.7.2.1
   ADP + Propanoyl phosphate <=> ATP + Propionate  (cytosol)
   Genes: Q9I_RS08235

Genes: Q9I_RS13485, Q9I_RS04900, Q9I_RS08235, Q9I_RS11885

Subsystem: Propanoate metabolism